AGORA2 Enterococcus faecalis T7: Ubiquinone and other terpenoid-quinone biosynthesis
Organism: Enterococcus faecalis T7
24 reactions and 9 genes.

- chorismate => 4-hydroxybenzoate + Pyruvate in the cytosol. Chorismate pyruvate lyase (EC 4.1.3.40), no gene assigned.
- 4-hydroxybenzoate + all-trans-Octaprenyl diphosphate => 3-Octaprenyl-4-hydroxybenzoate + Diphosphate in the cytosol. Hydroxybenzoate octaprenyltransferase (EC 2.5.1.39), no gene assigned.
- 3-Octaprenyl-4-hydroxybenzoate + H+ => 2-Octaprenylphenol + CO2 in the cytosol. Octaprenyl-hydroxybenzoate decarboxylase (EC 4.1.1.-), no gene assigned.
- 2-Octaprenylphenol + 2 ATP + 3 H2O + NAD+ => 2-Octaprenyl-6-hydroxyphenol + 2 ADP + 3 H+ + NADH + 2 phosphate in the cytosol. 2-Octaprenylphenol hydroxylase (anaerobic), no gene assigned.
- 2-Octaprenyl-6-hydroxyphenol + S-Adenosyl-L-methionine => 2-Octaprenyl-6-methoxyphenol + S-Adenosyl-L-homocysteine + H+ in the cytosol. 2-octaprenyl-6-hydroxyphenol methylase (EC 2.1.1.222, 2.1.1.64), no gene assigned.
- 2-Octaprenyl-6-methoxyphenol + 2 ATP + 3 H2O + NAD+ => 2-Octaprenyl-6-methoxy-1,4-benzoquinol + 2 ADP + 3 H+ + NADH + 2 phosphate in the cytosol. 2-octaprenyl-6-methoxyphenol hydroxylase (anaerobic) (EC 1.14.13.-), no gene assigned.
- 2-Octaprenyl-6-methoxy-1,4-benzoquinol + S-Adenosyl-L-methionine => 2-Octaprenyl-3-methyl-6-methoxy- 1,4-benzoquinol + S-Adenosyl-L-homocysteine + H+ in the cytosol. 2-Octaprenyl-6-methoxy-benzoquinol methylase (EC 2.1.1.201), no gene assigned.
- 2-Octaprenyl-3-methyl-6-methoxy- 1,4-benzoquinol + 2 ATP + 3 H2O + NAD+ => 2-Octaprenyl-3-methyl-5-hydroxy-6-methoxy-1,4-benzoquinol + 2 ADP + 3 H+ + NADH + 2 phosphate in the cytosol. 2-Octaprenyl-3-methyl-6-methoxy-1,4-benzoquinol hydroxylase (anaerobic) (EC 1.14.13.-), no gene assigned.
- 2-Octaprenyl-3-methyl-5-hydroxy-6-methoxy-1,4-benzoquinol + S-Adenosyl-L-methionine => S-Adenosyl-L-homocysteine + H+ + Ubiquinol-8 in the cytosol. 3-Dimethylubiquinonol 3-methyltransferase (EC 2.1.1.64), no gene assigned.
- S-Adenosyl-L-homocysteine + Menaquinol 7 + NADP+ => 2-Demethylmenaquinone 7 + S-Adenosyl-L-methionine + NADPH in the cytosol. S-adenosylmethione,2-demthylmenaquinone methyltransferase (menaquinone 7), no gene assigned.
- 2-Demethylmenaquinone 7 + CO2 + NADH + Diphosphate => 1,4-Dihydroxy-2-naphthoate + all-trans-Heptaprenyl diphosphate + NAD+ in the cytosol. 1,4-dihydroxy-2-naphthoate polyprenyltransferase (EC 2.5.1.74), no gene assigned.
- 1,4-Dihydroxy-2-naphthoate + all-trans-Octaprenyl diphosphate => 2-Demethylmenaquinone 8 + CO2 + H+ + Diphosphate in the cytosol. 1,4-dihydroxy-2-naphthoate octaprenyltransferase, encoded by 1169254.3.2233.peg.
- 2-Demethylmenaquinone 8 + S-Adenosyl-L-methionine <=> S-Adenosyl-L-homocysteine + H+ + Menaquinone 8 in the cytosol. S-adenosylmethione:2-demthylmenaquinone methyltransferase (menaquinone 8), no gene assigned.
- 1,4-Dihydroxy-2-naphthoate + H+ + all-trans-Octaprenyl diphosphate => 2-Demethylmenaquinol 8 + CO2 + Diphosphate in the cytosol. 1,4-dihydroxy-2-naphthoate octaprenyltransferase (EC 2.5.1.74), no gene assigned.
- 2-Demethylmenaquinol 8 + S-Adenosyl-L-methionine => S-Adenosyl-L-homocysteine + H+ + Menaquinol 8 in the cytosol. S-adenosylmethione:2-demthylmenaquinole methyltransferase (menaquinone 8) (EC 2.1.1.163), no gene assigned.
- 2-Oxoglutarate + H+ + Isochorismate <=> 2-Succinyl-6-hydroxy-2,4-cyclohexadiene-1-carboxylate + CO2 + Pyruvate in the cytosol. 2 succinyl 6 hydroxy 2 4 cyclohexadiene 1 carboxylate synthase (EC 4.2.99.20, 2.2.1.9), no gene assigned.
- 2-Succinyl-6-hydroxy-2,4-cyclohexadiene-1-carboxylate => H2O + o-Succinylbenzoate in the cytosol. O-succinylbenzoate-CoA synthase (EC 4.2.1.-), encoded by 1169254.3.399.peg.
- ATP + CoA + o-Succinylbenzoate => AMP + Diphosphate + O-Succinylbenzoyl-CoA in the cytosol. o-succinylbenzoate-CoA ligase (EC 6.2.1.26), encoded by 1169254.3.395.peg.
- H+ + O-Succinylbenzoyl-CoA => 1,4-Dihydroxy-2-naphthoyl-CoA + H2O in the cytosol. 1,4-dihydroxy-2-naphthoyl-CoA synthase, encoded by WUE_RS06275.
- 1,4-Dihydroxy-2-naphthoyl-CoA + H2O => CoA + 1,4-Dihydroxy-2-naphthoate + H+ in the cytosol. 1,4-dihydroxy-2-naphthoyl-CoA hydrolase, encoded by 1169254.3.393.peg.
- O-Succinylbenzoyl-CoA => CoA + 1,4-Dihydroxy-2-naphthoate in the cytosol. naphthoate synthase (EC 4.1.3.36), encoded by 1169254.3.394.peg.
- chorismate <=> Isochorismate in the cytosol. isochorismate synthase (EC 5.4.99.6), encoded by 1169254.3.396.peg.
- 2-Oxoglutarate + H+ + Isochorismate => 2-Succinyl-5-enolpyruvyl-6-hydroxy-3-cyclohexene-1-carboxylate + CO2 in the cytosol. 2-succinyl-5-enolpyruvyl-6-hydroxy-3-cyclohexene-1-carboxylic-acid synthase (EC 2.2.1.9), encoded by 1169254.3.397.peg.
- 2-Succinyl-5-enolpyruvyl-6-hydroxy-3-cyclohexene-1-carboxylate => 2-Succinyl-6-hydroxy-2,4-cyclohexadiene-1-carboxylate + Pyruvate in the cytosol. 2-succinyl-6-hydroxy-2,4-cyclohexadiene-1-carboxylate synthase (EC 4.2.99.20), encoded by 1169254.3.398.peg.

Genes: 1169254.3.2233.peg, WUE_RS06275, 1169254.3.396.peg, 1169254.3.393.peg, 1169254.3.394.peg, 1169254.3.397.peg, 1169254.3.398.peg, 1169254.3.395.peg, 1169254.3.399.peg